De Novo Triacylglycerol Biosynthesis TG(16:0/18:1(11Z)/18:3(9Z,12Z,15Z)) (SMP0089213, PW090233)

Organism: Rattus norvegicus
Category: Metabolic

Summary
A triglyceride (TG, triacylglycerol, TAG, or triacylglyceride) is an ester derived from glycerol and three fatty acids. Triglycerides are the main constituents of body fat in humans and other animals, as well as vegetable fat. They are also present in the blood to enable the bidirectional transference of adipose fat and blood glucose from the liver, and are a major component of human skin oils (Wikipedia). De novo biosynthesis of triglycerides is also known as the phosphatidic acid pathway, and it is mainly associated with the liver and adipose tissue. All membrane-localized enzymes are coloured dark green in the image. First, dihydroxyacetone phosphate (or glycerone phosphate) from glycolysis is used by the cytosolic enzyme glycerol-3-phosphate dehydrogenase [NAD(+)] to synthesize sn-glycerol 3-phosphate. Second, the mitochondrial outer membrane enzyme glycerol-3-phosphate acyltransferase esterifies an acyl-group to the sn-1 position of sn-glycerol 3-phosphate to form 1-acyl-sn-glycerol 3-phosphate (lysophosphatidic acid or LPA). The next three steps are localized to the endoplasmic reticulum membrane. The enzyme 1-acyl-sn-glycerol-3-phosphate acyltransferase converts LPA into phosphatidic acid (1,2-diacyl-sn-glycerol 3-phosphate) by esterifying an acyl-group to the sn-2 position of the glycerol backbone. Next, magnesium-dependent phosphatidate phosphatase catalyzes the conversion of phosphatidic acid into diacylglycerol. Last, the enzyme diacylglycerol O-acyltransferase synthesizes triacylglycerol from diacylglycerol and a fatty acyl-CoA.

Reactions
1. NADH + Dihydroxyacetone phosphate + Hydrogen Ion => NAD + Glycerol 3-phosphate; catalyst: Glycerol-3-phosphate dehydrogenase [NAD(+)], cytoplasmic (Gpd1l)
2. Palmityl-CoA + Glycerol 3-phosphate => Coenzyme A + LPA(16:0/0:0); catalyst: Glycerol-3-phosphate acyltransferase 2, mitochondrial (Gpat2)
3. Transport: LPA(16:0/0:0) [Mitochondrial Outer Membrane] => LPA(16:0/0:0) [Endoplasmic Reticulum Membrane]
4. LPA(16:0/0:0) + cis-Vaccenoyl-CoA => Coenzyme A + PA(16:0/18:1(11Z)); catalyst: 1-acylglycerol-3-phosphate O-acyltransferase 1
5. Water + PA(16:0/18:1(11Z)) => DG(16:0/18:1(11Z)/0:0) + Phosphate; catalyst: Lipin 2
6. DG(16:0/18:1(11Z)/0:0) + alpha-Linolenoyl-CoA => Coenzyme A + TG(16:0/18:1(11Z)/18:3(9Z,12Z,15Z)); catalyst: Diacylglycerol O-acyltransferase (Dgat1)

Linked pathways
Glycolysis via Dihydroxyacetone phosphate

Proteins
Glycerol-3-phosphate dehydrogenase [NAD(+)] (Gpd1l, D3ZAP9); Glycerol-3-phosphate acyltransferase 2, mitochondrial (Gpat2, D3ZI76); 1-acylglycerol-3-phosphate O-acyltransferase 1; Lipin 2; Diacylglycerol O-acyltransferase 1 (Dgat1, Q9ERM3)

Metabolites
Coenzyme A; DG(16:0/18:1(11Z)/0:0); Dihydroxyacetone phosphate; Glycerol 3-phosphate; Hydrogen Ion; LPA(16:0/0:0); NAD; NADH; PA(16:0/18:1(11Z)); Palmityl-CoA; Phosphate; TG(16:0/18:1(11Z)/18:3(9Z,12Z,15Z)); Water; alpha-Linolenoyl-CoA; cis-Vaccenoyl-CoA